Reactions with no subsystem in Escherichia fergusonii ATCC 35469
Subsystem of Escherichia fergusonii ATCC 35469 (cgj-tang/MAMBO_MCMC_run), a genome-scale metabolic model of Escherichia fergusonii ATCC 35469. It holds 16 reactions and 22 genes.

reaction | equation | compartment | EC | gene rule | PMID
CHOLTMAL: Choline-TMA lyase | Choline -> acetaldehyde + trimethylamine | cytosol | 4.3.99.4 | - | -
CMLDC: 4-carboxymuconolactone decarboxylase | 2-Carboxy-2,5-dihydro-5-oxofuran-2-acetate + proton -> 5-Oxo-4,5-dihydrofuran-2-acetate + carbon dioxide | cytosol | 4.1.1.44 | g.2499.peg.97 [g307] or g.2499.peg.2606 [g308] | -
GNOXuq: beta-D-Glucose:quinone 1-oxoreductase (ubiquinone) | beta D-glucose + Ubiquinone-8 <-> Gluconolactone + Ubiquinol-8 | cytosol | - | 585054.5.peg.150 [g599] | -
LACLi: S lactate acetaldehyde lyase formate forming, irreversible | (S)-lactate -> acetaldehyde + Formate | cytosol | - | g.2499.peg.3752 [g411] | -
MALDC: Malonate decarboxylase | Malonate + proton -> acetate + carbon dioxide | cytosol | 4.1.1.89 | Unknown [g33] and Unknown [g33] and g.2499.peg.2371 [g714] and g.2499.peg.2014 [g715] and g.2499.peg.2728 [g716] and g.2499.peg.2932 [g717] and g.2499.peg.2857 [g718] | -
PRODTHLOX: NADPH protein-disulfide oxidoreductase | Nicotinamide adenine dinucleotide phosphate + Protein dithiol <-> proton + Nicotinamide adenine dinucleotide phosphate - reduced + Protein disulfide | cytosol | - | g.2499.peg.3222 [g927] | -
SGAT: Stearoyl-glycerol-3-phosphate O-acyltransferase | Glycerol 3-phosphate + Stearoyl-CoA (n-C18:0CoA) -> 1-octadecanoyl-sn-glycerol 3-phosphate + Coenzyme A | cytosol | - | g.2499.peg.3994 [g504] or (g.2499.peg.2242 [g506] and g.2499.peg.175 [g505]) | -
TMDK2: thymidine kinase GTPThymidine | GTP + Thymidine -> dTMP + GDP + proton | cytosol | 2.7.1.21 | - | -
TRDOXOX: Peptide-methionine thioredoxin-disulfide S-oxidoreductase | Water + Peptide-L-methionine + Oxidized thioredoxin <-> Peptide-L-methionine (R)-S-oxide + Reduced thioredoxin | cytosol | - | g.2499.peg.124 [g1080] | -
r0318i: Propanoate:CoA ligase (AMP-forming) irreversible | ATP + 2 proton + propionate -> Propinol adenylate + Diphosphate | cytosol | - | g.2499.peg.3466 [g84] | -
r0220: Propinol adenylate:CoA ligase (AMP-forming) Propanoate metabolism EC:6.2.1.17 EC:6.2.1.1 | Propinol adenylate + Coenzyme A <-> AMP + 2 proton + Propanoyl-CoA | cytosol | 6.2.1.17 | g.2499.peg.3466 [g84] | -
r0339: ATP:(R)-glycerate 3-phosphotransferase Glycine, serine and threonine metabolism EC:2.7.1.31 | ATP + D-glycerate -> 3-Phospho-D-glycerate + ADP + proton | cytosol | 2.7.1.31 | g.2499.peg.1871 [g1089] or g.2499.peg.268 [g589] or g.2499.peg.4149 [g588] | -
r0422: Isocitrate:NADP+ oxidoreductase (decarboxylating) Citrate cycle (TCA cycle) EC:1.1.1.42 | Isocitrate + Nicotinamide adenine dinucleotide phosphate <-> oxalatosuccinate(3-) + proton + Nicotinamide adenine dinucleotide phosphate - reduced | cytosol | 1.1.1.42 | g.2499.peg.250 [g1225] | -
r0082: Oxalosuccinate:NADP+ oxidoreductase (decarboxylating) Citrate cycle (TCA cycle) EC:1.1.1.42 | oxalatosuccinate(3-) + proton -> 2-Oxoglutarate + carbon dioxide | cytosol | 1.1.1.42 | g.2499.peg.250 [g1225] | -
r0775: Formamidopyrimidine nucleoside triphosphate 7,8-8,9-dihydrolase Folate biosynthesis EC:3.5.4.16 | Formamidopyrimidine nucleoside triphosphate + Water -> 2,5-Diaminopyrimidine nucleoside triphosphate + Formate + proton | cytosol | 3.5.4.16 | g.2499.peg.1483 [g1226] or g.2499.peg.3016 [g125] | -
biomass317: biomass0 | 0.0030965 10-Formyltetrahydrofolate + 0.0030965 2-Demethylmenaquinone 8 + 0.0030965 5-Methyltetrahydrofolate + 0.0030965 acyl carrier protein + 0.025011 Peptidoglycan polymer (n subunits) + 0.0030965 Adenosylcobalamin + 0.42793 L-alanine + 0.0030965 S-Adenosyl-L-methionine + 0.2467 L-argininium(1+) + 0.20083 L-asparagine + 0.20083 L-aspartate(1-) + 40.1102 ATP + 0.0030965 calcium(2+) + 0.0030965 Chloride + 0.010648 cardiolipin (tetraoctadecanoyl, n-C18:0) + 0.010648 cardiolipin (14-methyl-hexadecanoyl, anteiso-C17) + 0.010648 cardiolipin (15-methyl-hexadecanoyl, iso-C17) + 0.0030965 Coenzyme A + 0.0030965 Co2+ + 0.025011 core oligosaccharide lipid A + 0.084104 CTP + 0.0030965 Cu2+ + 0.076146 L-cysteine + 0.016046 dATP + 0.015995 dCTP + 0.015995 dGTP + DNA replication + 0.016046 dTTP + 0.0030965 Flavin adenine dinucleotide oxidized + 0.0030965 Fe2+ + 0.0030965 Fe3+ + 0.21909 L-glutamine + 0.21909 L-glutamate(1-) + 0.50987 Glycine + 0.0030965 Reduced glutathione + 0.13541 GTP + 35.5403 Water + 0.079264 L-histidine + 0.2418 L-isoleucine + 0.0030965 potassium + 0.37539 L-leucine + 0.28544 L-lysinium(1+) + 0.1278 L-methionine + 0.0030965 magnesium + 0.0030965 Mn2+ + 0.0030965 Menaquinone 8 + 0.0030965 Nicotinamide adenine dinucleotide + 0.0030965 Nicotinamide adenine dinucleotide phosphate + 0.010648 phosphatidylethanolamine (dioctadecanoyl, n-C18:0) + 0.010648 Phosphatidylethanolamine (14-methyl-hexadecanoyl, anteiso-C17) + 0.010648 Phosphatidylethanolamine (15-methyl-hexadecanoyl, iso-C17) + 0.010648 Phosphatidylglycerol (dioctadecanoyl, n-C18:0) + 0.010648 Phosphatidylglycerol (14-methyl-hexadecanoyl, anteiso-C17) + 0.010648 Phosphatidylglycerol (15-methyl-hexadecanoyl, iso-C17) + 0.15452 L-phenylalanine + 0.0030965 Protoheme + 0.18435 L-proline + Protein biosynthesis + 0.0030965 Putrescine + 0.0030965 Pyridoxal 5'-phosphate + 0.0030965 Ubiquinone-8 + 0.0030965 Riboflavin + RNA transcription + 0.17946 L-serine + 0.0030965 Siroheme + 0.0030965 sulfate + 0.0030965 Spermidine + 0.0030965 5,6,7,8-Tetrahydrofolate + 0.0030965 Thiamine diphosphate + 0.21107 L-threonine + 0.047202 L-tryptophan + 0.12068 L-tyrosine + 0.025011 Undecaprenyl diphosphate + 0.090832 UTP + 0.35223 L-valine + 0.0030965 Zinc -> 0.025011 Peptidoglycan polymer (n-1 subunits) + 40 ADP + 0.0030965 apoprotein + Produced biomass + 0.0030965 Cobinamide + 0.0030965 5,6-Dimethylbenzimidazole + 40 proton + 39.9969 hydrogenphosphate + 0.4846 Diphosphate | cytosol | - | - | -

Genes: g.2499.peg.97, g.2499.peg.2606, 585054.5.peg.150, g.2499.peg.3752, Unknown, g.2499.peg.2371, g.2499.peg.2014, g.2499.peg.2728, g.2499.peg.2932, g.2499.peg.2857, g.2499.peg.3222, g.2499.peg.3994, g.2499.peg.2242, g.2499.peg.175, g.2499.peg.124, g.2499.peg.250, g.2499.peg.3466, g.2499.peg.1871, g.2499.peg.268, g.2499.peg.4149, g.2499.peg.1483, g.2499.peg.3016